very long chain fatty acid biosynthesis I in Ectocarpus
Subsystem of 16bestgem Ectocarpus sp7, a genome-scale metabolic model of Ectocarpus. It holds 4 reactions and 18 genes.

reaction | equation | compartment | EC | gene rule | PMID
RXN-11750: very-long-chain 3-hydroxyacyl-CoA dehydratase | a very-long-chain (3R)-3-hydroxyacyl-CoA => a very-long-chain (2E)-2-enoyl-CoA + H2O | cytosol | - | (Ec_10_003910_1) or (Ec_25_001190_1) or (Ec_27_005150_1) | -
RXN-7711: very-long-chain enoyl-CoA reductase | a very-long-chain (2E)-2-enoyl-CoA + NADPH + H+ => a very-long-chain 2,3,4-saturated fatty acyl CoA + NADP+ | cytosol | - | (Ec_12_004060_1) or (Ec_06_002600_1) | -
RXN-7697: very-long-chain 3-ketoacyl-CoA synthase | malonyl-CoA + a very-long-chain 2,3,4-saturated fatty acyl CoA => a very-long-chain oxoacyl-CoA + CO2 + coenzyme A | cytosol | - | (Ec_01_002400_1) or (Ec_19_002350_1) or (Ec_21_005210_1) or (Ec_28_003080_1) or (Ec_21_006130_2 and Ec_21_006130_3) or (Ec_15_000780_1) or (Ec_07_000840_1) or (Ec_21_006130_2) or (Ec_21_006130_1 and Ec_21_006130_2 and Ec_21_006130_3) or (Ec_01_002390_1) | -
RXN-7698: 3-oxo-behenoyl-CoA reductase | a very-long-chain oxoacyl-CoA + NADPH + H+ => a very-long-chain (3R)-3-hydroxyacyl-CoA + NADP+ | cytosol | - | (Ec_18_002070_1) or (Ec_12_003500_1) or (Ec_16_000520_1) | -